CDP-diacylglycerol biosynthesis III in an organism or community that the file does not name
Subsystem of filtered-Reactions.tbl (DriesClose/Validation-PaRMMoSaHN), a genome-scale metabolic model of an organism or community that the file does not name. It holds 17 reactions and 2 genes.

reaction | equation | compartment | EC | gene rule | PMID
sn-Glycerol-3-phosphate:NAD+ 2-oxidoreductase | H+ + NADH + Glycerone-phosphate -> NAD + Glycerol-3-phosphate | cytosol | 1.1.1.8 | MAHDIM_07610 | -
sn-Glycerol-3-phosphate:NADP+ 2-oxidoreductase | H+ + NADPH + Glycerone-phosphate -> NADP + Glycerol-3-phosphate | cytosol | 1.1.1.94 | MAHDIM_07610 | -
CTP:phosphatidate cytidyltransferase | CTP + 1,2-diacyl-sn-glycerol 3-phosphate <-> PPi + H+ + CDP-diacylglycerol | cytosol | 2.7.7.41 | MAHDIM_12135 | -
CDP-diacylglycerol synthetase (n-C12:0) | CTP + 1,2-didodecanoyl-sn-glycerol 3-phosphate -> PPi + H+ + CDP-1,2-didodecanoylglycerol | cytosol | 2.7.7.41 | MAHDIM_12135 | -
CDP-diacylglycerol synthetase (n-C14:0) | CTP + 1,2-ditetradecanoyl-sn-glycerol 3-phosphate -> PPi + H+ + CDP-1,2-ditetradecanoylglycerol | cytosol | 2.7.7.41 | MAHDIM_12135 | -
CDP-diacylglycerol synthetase (n-C14:1) | CTP + 1,2-ditetradec-7-enoyl-sn-glycerol 3-phosphate -> PPi + H+ + CDP-1,2-ditetradec-7-enoylglycerol | cytosol | 2.7.7.41 | MAHDIM_12135 | -
CDP-diacylglycerol synthetase (n-C16:0) | CTP + 1,2-dihexadecanoyl-sn-glycerol 3-phosphate -> PPi + H+ + CDP-1,2-dihexadecanoylglycerol | cytosol | 2.7.7.41 | MAHDIM_12135 | -
CDP-diacylglycerol synthetase (n-C16:1) | CTP + 1,2-dihexadec-9-enoyl-sn-glycerol 3-phosphate -> PPi + H+ + CDP-1,2-dihexadec-9-enoylglycerol | cytosol | 2.7.7.41 | MAHDIM_12135 | -
CDP-diacylglycerol synthetase (n-C18:0) | CTP + 1,2-dioctadecanoyl-sn-glycerol 3-phosphate -> PPi + H+ + CDP-1,2-dioctadecanoylglycerol | cytosol | 2.7.7.41 | MAHDIM_12135 | -
CDP-diacylglycerol synthetase (n-C18:1) | CTP + 1,2-dioctadec-11-enoyl-sn-glycerol 3-phosphate -> PPi + H+ + CDP-1,2-dioctadec-11-enoylglycerol | cytosol | 2.7.7.41 | MAHDIM_12135 | -
isoheptadecanoyl-phosphatidate cytidylyltransferase | CTP + 1,2-diisoheptadecanoyl-sn-glycerol 3-phosphate <-> PPi + H+ + CDP-1,2-diisoheptadecanoylglycerol | cytosol | 2.7.7.41 | MAHDIM_12135 | -
anteisoheptadecanoyl-phosphatidate cytidylyltransferase | CTP + 1,2-dianteisoheptadecanoyl-sn-glycerol 3-phosphate <-> PPi + H+ + CDP-1,2-dianteisoheptadecanoylglycerol | cytosol | 2.7.7.41 | MAHDIM_12135 | -
isotetradecanoyl-phosphatidate cytidylyltransferase | CTP + 1,2-diisotetradecanoyl-sn-glycerol 3-phosphate <-> PPi + H+ + CDP-1,2-diisotetradecanoylglycerol | cytosol | 2.7.7.41 | MAHDIM_12135 | -
isopentadecanoyl-phosphatidate cytidylyltransferase | CTP + 1,2-diisopentadecanoyl-sn-glycerol 3-phosphate <-> PPi + H+ + CDP-1,2-diisopentadecanoylglycerol | cytosol | 2.7.7.41 | MAHDIM_12135 | -
anteisopentadecanoyl-phosphatidate cytidylyltransferase | CTP + 1,2-dianteisopentadecanoyl-sn-glycerol 3-phosphate <-> PPi + H+ + CDP-1,2-dianteisopentadecanoylglycerol | cytosol | 2.7.7.41 | MAHDIM_12135 | -
isohexadecanoyl-phosphatidate cytidylyltransferase | CTP + 1,2-diisohexadecanoyl-sn-glycerol 3-phosphate <-> PPi + H+ + CDP-1,2-diisohexadecanoylglycerol | cytosol | 2.7.7.41 | MAHDIM_12135 | -
CDP-2-O-(3'-hydroxy)geranyl-3-O-geranyl-sn-glycerol synthase | CTP + 2-O-(3’-hydroxy)geranyl-3-O-geranyl-sn-glycerol -> PPi + CDP-2-O-(3’-hydroxy)geranyl-3-O-geranyl-sn-glycerol | cytosol | 2.7.7.41 | MAHDIM_12135 | -

Genes: MAHDIM_07610, MAHDIM_12135